# Butanoate metabolism - Streptococcus agalactiae A909 (serotype Ia)
KEGG pathway sak00650
Organism: Streptococcus agalactiae A909 (serotype Ia) (Prokaryotes > Bacteria > Bacilli > Streptococcus)
Derived from the reference map by orthology, which does not show that the pathway is active here.
Class: Metabolism > Carbohydrate metabolism

Reactions
  Acetyl-CoA <=> Acetoacetyl-CoA. 2 Acetyl-CoA <=> CoA + Acetoacetyl-CoA (R00238, EC 2.3.1.9). Catalysed by acetyl-CoA C-acetyltransferase: SAK_0568.
  Acetoacetyl-CoA + Acetyl-CoA => (S)-3-Hydroxy-3-methylglutaryl-CoA. (S)-3-Hydroxy-3-methylglutaryl-CoA + CoA <=> Acetyl-CoA + H2O + Acetoacetyl-CoA (R01978, EC 2.3.3.10). Catalysed by hydroxymethylglutaryl-CoA synthase: SAK_1347.
  Succinate semialdehyde => Succinate. Succinate semialdehyde + NAD+ + H2O <=> Succinate + NADH + H+ (R00713, EC 1.2.1.16). Catalysed by succinate-semialdehyde dehydrogenase / glutarate-semialdehyde dehydrogenase: SAK_1211.
  Succinate semialdehyde => Succinate. Succinate semialdehyde + NADP+ + H2O <=> Succinate + NADPH + H+ (R00714, EC 1.2.1.16, 1.2.1.79). Catalysed by succinate-semialdehyde dehydrogenase / glutarate-semialdehyde dehydrogenase: SAK_1211.
  Propan-2-ol <=> Acetone. Propan-2-ol + NAD+ <=> Acetone + NADH + H+ (R10703, EC 1.1.1.-). Catalysed by alcohol dehydrogenase: SAK_1651.
  Pyruvate => Acetyl-CoA. Acetyl-CoA + Formate <=> CoA + Pyruvate (R00212, EC 2.3.1.54). Catalysed by formate C-acetyltransferase: pflB (SAK_1735).
  Pyruvate => (S)-2-Acetolactate. (S)-2-Acetolactate + CO2 <=> 2 Pyruvate (R00226, EC 2.2.1.6). Catalysed by acetolactate synthase I/II/III large subunit: budB (SAK_1279).
  (S)-2-Acetolactate => (R)-Acetoin. (S)-2-Acetolactate <=> (R)-Acetoin + CO2 (R02948, EC 4.1.1.5). Catalysed by acetolactate decarboxylase: budA (SAK_1278).
  (R)-Acetoin <=> (R,R)-Butane-2,3-diol. (R,R)-Butane-2,3-diol + NAD+ <=> (R)-Acetoin + NADH + H+ (R02946, EC 1.1.1.4). Catalysed by meso-butanediol dehydrogenase / (S,S)-butanediol dehydrogenase / diacetyl reductase: SAK_0674.
  Diacetyl => (R)-Acetoin. (R)-Acetoin + NAD+ <=> Diacetyl + NADH + H+ (R02855, EC 1.1.1.303). Catalysed by meso-butanediol dehydrogenase / (S,S)-butanediol dehydrogenase / diacetyl reductase: SAK_0674.
  Diacetyl => (S)-Acetoin. Diacetyl + NADH + H+ <=> (S)-Acetoin + NAD+ (R09078, EC 1.1.1.304). Catalysed by meso-butanediol dehydrogenase / (S,S)-butanediol dehydrogenase / diacetyl reductase: SAK_0674.
  (S)-Acetoin <=> (S,S)-Butane-2,3-diol. (S,S)-Butane-2,3-diol + NAD+ <=> (S)-Acetoin + NADH + H+ (R03707, EC 1.1.1.76). Catalysed by meso-butanediol dehydrogenase / (S,S)-butanediol dehydrogenase / diacetyl reductase: SAK_0674.
  Butanal => Butanoyl-CoA. Butanal + CoA + NAD+ <=> Butanoyl-CoA + NADH + H+ (R01172, EC 1.2.1.10). Catalysed by acetaldehyde dehydrogenase / alcohol dehydrogenase: SAK_0086.
  (S)-3-Hydroxybutanoyl-CoA <=> Acetoacetyl-CoA. (S)-3-Hydroxybutanoyl-CoA + NADP+ <=> Acetoacetyl-CoA + NADPH + H+ (R01976, EC 1.1.1.157). Catalysed by 3-hydroxybutyryl-CoA dehydrogenase: SAK_1685.
  meso-2,3-Butanediol <=> (R)-Acetoin. meso-2,3-Butanediol + NAD+ <=> (R)-Acetoin + NADH + H+ (R10505, EC 1.1.1.-). Catalysed by meso-butanediol dehydrogenase / (S,S)-butanediol dehydrogenase / diacetyl reductase: SAK_0674.
